SRR9206030.asm1 (Gibbons-Lab/2021_microbiome_course_data): Methylglyoxal Metabolism
Organism: an organism or community that the file does not name
6 reactions and 10 genes.
The model file names no subsystems; reactions are grouped by the subsystem or pathway that their identifiers have in BiGG, VMH, KEGG or MetaCyc, so a group may be only a fragment of its pathway.

reaction | equation | compartment | EC | gene rule | PMID
MGSA: Methylglyoxal synthase | Dihydroxyacetone phosphate -> Methylglyoxal + Phosphate | cytosol | 4.2.3.3 | k141_26_42 (can also be spontaneous) | -
ALR2: Aldose reductase (methylglyoxal) | H+ + Methylglyoxal + NADPH -> Acetol cytosol + NADP+ | cytosol | 1.1.1.- | k141_108_57 or k141_112_84 or k141_116_14 or k141_121_2 or k141_121_5 or k141_73_204 | -
LALDO2x: D-Lactaldehyde:NAD+ 1-oxidoreductase | H+ + Methylglyoxal + NADH -> D-Lactaldehyde + NAD+ | cytosol | 1.1.1.78, 1.1.1.79 | k141_121_5 | -
LCARR: Lacaldehyde reductase (R-propane-1,2-diol forming) | H+ + D-Lactaldehyde + NADH <-> (R)-Propane-1,2-diol + NAD+ | cytosol | 1.1.1.77 | k141_121_5 or k141_73_31 | -
LGTHL: Lactoylglutathione lyase | Reduced glutathione + Methylglyoxal -> (R)-S-Lactoylglutathione | cytosol | 4.4.1.5 | k141_86_164 | -
GLYOX: Hydroxyacylglutathione hydrolase | H2O + (R)-S-Lactoylglutathione -> Reduced glutathione + H+ + D-Lactate | cytosol | 3.1.2.6 | k141_70_244 | -

Genes: k141_108_57, k141_112_84, k141_116_14, k141_121_2, k141_121_5, k141_73_204, k141_70_244, k141_73_31, k141_86_164, k141_26_42